# Cardiolipin Biosynthesis CL(22:6(4Z,7Z,10Z,13Z,16Z,19Z)/16:1(9Z)/22:6(4Z,7Z,10Z,13Z,16Z,19Z)/14:0) (SMP0317341)

Organism: Mus musculus
Category: Metabolite Pathway / Metabolic

## Summary
Cardiolipin (CL) is an important component of the inner mitochondrial membrane where it constitutes about 20% of the total lipid composition. It is essential for the optimal function of numerous enzymes that are involved in mitochondrial energy metabolism (Wikipedia). Cardiolipin biosynthesis occurs mainly in the mitochondria, but there also exists an alternative synthesis route for CDP-diacylglycerol that takes place in the endoplasmic reticulum. This second route may supplement this pathway. All membrane-localized enzymes are coloured dark green in the image. First, dihydroxyacetone phosphate (or glycerone phosphate) from glycolysis is used by the cytosolic enzyme glycerol-3-phosphate dehydrogenase [NAD(+)] to synthesize sn-glycerol 3-phosphate. Second, the mitochondrial outer membrane enzyme glycerol-3-phosphate acyltransferase esterifies an acyl-group to the sn-1 position of sn-glycerol 3-phosphate to form 1-acyl-sn-glycerol 3-phosphate (lysophosphatidic acid or LPA). Third, the enzyme 1-acyl-sn-glycerol-3-phosphate acyltransferase converts LPA into phosphatidic acid (PA or 1,2-diacyl-sn-glycerol 3-phosphate) by esterifying an acyl-group to the sn-2 position of the glycerol backbone. PA is then transferred to the inner mitochondrial membrane to continue cardiolipin synthesis. Fourth, magnesium-dependent phosphatidate cytidylyltransferase catalyzes the conversion of PA into CDP-diacylglycerol. Fifth, CDP-diacylglycerol--glycerol-3-phosphate 3-phosphatidyltransferase synthesizes phosphatidylglycerophosphate (PGP). Sixth, phosphatidylglycerophosphatase and protein-tyrosine phosphatase dephosphorylates PGP to form phosphatidylglycerol (PG). Last, cardiolipin synthase catalyzes the synthesis of cardiolipin by transferring a phosphatidyl group from a second CDP-diacylglycerol to PG. It requires a divalent metal cation cofactor.

## Proteins
Glycerol-3-phosphate dehydrogenase [NAD(+)], cytoplasmic (Gpd1, P13707); Glycerol-3-phosphate dehydrogenase [NAD(+)], cytoplasmic (Gpd1, Q5DTS5); 1-Acyl-sn-glycerol-3-phosphate acyltransferase epsilon (Agpat5, Q9D1E8); 1-acyl-sn-glycerol-3-phosphate acyltransferase epsilon (Agpat5, Q8CGN6); Phosphatidate cytidylyltransferase 2 (Cds2, Q99L43); Phosphatidate cytidylyltransferase 2 (Cds2, Q6NSU1); CDP-diacylglycerol--glycerol-3-phosphate 3-phosphatidyltransferase, mitochondrial (Pgs1, Q8BHF7); CDP-diacylglycerol--glycerol-3-phosphate 3-phosphatidyltransferase, mitochondrial (Pgs1, Q8R4R7); Phosphatidylglycerophosphatase and protein-tyrosine phosphatase 1 (Ptpmt1, Q66GT5); Phosphatidylglycerophosphatase and protein-tyrosine phosphatase 1 (Ptpmt1, Q9D622); Glycerol-3-phosphate acyltransferase; Cardiolipin synthase

## Genes in the diagram
Gpam, Crls1

## Metabolites
CDP-DG(22:6(4Z,7Z,10Z,13Z,16Z,19Z)/16:1(9Z)); Coenzyme A; Cytidine monophosphate; Cytidine triphosphate; Dihydroxyacetone phosphate; Docosahexaenoyl-CoA; Glycerol 3-phosphate; Hydrogen Ion; LysoPA(22:6(4Z,7Z,10Z,13Z,16Z,19Z)/0:0); NAD; NADH; PA(22:6(4Z,7Z,10Z,13Z,16Z,19Z)/16:1(9Z)); Palmitoleyl-CoA; PG(16:0/16:0); PGP(22:6(4Z,7Z,10Z,13Z,16Z,19Z)/16:1(9Z)); Phosphate; Pyrophosphate; Water

## Reactions among these elements
1. Dihydroxyacetone phosphate + NADH => Glycerol 3-phosphate + NAD; enzyme: Glycerol-3-phosphate dehydrogenase [NAD(+)], cytoplasmic (Gpd1)
2. Docosahexaenoyl-CoA + Glycerol 3-phosphate => Coenzyme A + LysoPA(22:6(4Z,7Z,10Z,13Z,16Z,19Z)/0:0); enzyme: Glycerol-3-phosphate acyltransferase (Gpam)
3. LysoPA(22:6(4Z,7Z,10Z,13Z,16Z,19Z)/0:0) + Palmitoleyl-CoA => PA(22:6(4Z,7Z,10Z,13Z,16Z,19Z)/16:1(9Z)) + Coenzyme A; enzyme: 1-Acyl-sn-glycerol-3-phosphate acyltransferase epsilon (Agpat5)
4. Cytidine triphosphate + PA(22:6(4Z,7Z,10Z,13Z,16Z,19Z)/16:1(9Z)) => Pyrophosphate + CDP-DG(22:6(4Z,7Z,10Z,13Z,16Z,19Z)/16:1(9Z)); enzyme: Phosphatidate cytidylyltransferase 2 (Cds2)
5. CDP-DG(22:6(4Z,7Z,10Z,13Z,16Z,19Z)/16:1(9Z)) + Glycerol 3-phosphate => PGP(22:6(4Z,7Z,10Z,13Z,16Z,19Z)/16:1(9Z)) + Cytidine monophosphate; enzyme: CDP-diacylglycerol--glycerol-3-phosphate 3-phosphatidyltransferase, mitochondrial (Pgs1)

## References
PMID 3027100, PMID 3755721, PMID 3015943, PMID 1721057, PMID 16682971, PMID 16141072